A KEGG organism pathway
Organism: Pseudomonas sp. NBB (Prokaryotes > Bacteria > other Gammaproteobacteria > Pseudomonas)
The steps and any description are KEGG's general ones. This genome's genes are matched to them by orthology.
Only part of this genome's gene assignments is listed here.

Reactions:
  Phenylacetic acid => Phenylacetyl-CoA. ATP + Phenylacetic acid + CoA <=> AMP + Diphosphate + Phenylacetyl-CoA (R02539, EC 6.2.1.30). Catalysed by phenylacetate-CoA ligase: paaF (NY023_14095).
  Phenylacetyl-CoA => 2-(1,2-Epoxy-1,2-dihydrophenyl)acetyl-CoA. Phenylacetyl-CoA + Oxygen + NADPH + H+ <=> 2-(1,2-Epoxy-1,2-dihydrophenyl)acetyl-CoA + H2O + NADP+ (R09838, EC 1.14.13.149). Catalysed by ring-1,2-phenylacetyl-CoA epoxidase subunit PaaD: paaJ (NY023_14115).
  2-(1,2-Epoxy-1,2-dihydrophenyl)acetyl-CoA <=> 2-Oxepin-2(3H)-ylideneacetyl-CoA (R09837, EC 5.3.3.18). Catalysed by 2-(1,2-epoxy-1,2-dihydrophenyl)acetyl-CoA isomerase: paaG (NY023_14075).
  3-Oxo-5,6-dehydrosuberyl-CoA => 5-Carboxy-2-pentenoyl-CoA. 3-Oxo-5,6-dehydrosuberyl-CoA + CoA <=> 5-Carboxy-2-pentenoyl-CoA + Acetyl-CoA (R09839, EC 2.3.1.223). Catalysed by 2-(1,2-epoxy-1,2-dihydrophenyl)acetyl-CoA isomerase: paaG.
  Phenylpyruvate <=> L-Phenylalanine. L-Phenylalanine + 2-Oxoglutarate <=> Phenylpyruvate + L-Glutamate (R00694, EC 2.6.1.9). Catalysed by histidinol-phosphate aminotransferase: hisC (NY023_05100).
  D-Phenylalanine => Phenylpyruvate. D-Phenylalanine + H2O + Quinone <=> Phenylpyruvate + Ammonia + Hydroquinone (R01374, EC 1.4.5.1). Catalysed by D-amino-acid dehydrogenase: dadA (NY023_26790).
  L-Phenylalanine => 2-Phenylacetamide. L-Phenylalanine + Oxygen <=> 2-Phenylacetamide + CO2 (R00698, EC 1.11.1.21). Catalysed by catalase-peroxidase: katG (NY023_16580).

Name of this pathway: Phenylalanine metabolism - Pseudomonas sp. NBB
KEGG pathway psnd00360
Class: Metabolism > Amino acid metabolism
